One subsystem of 45067.5 (emmamglass/PATHGENN), a genome-scale metabolic model of Legionella lansingensis: 7 reactions and 7 genes.
The model file names no subsystems; reactions are grouped by the subsystem or pathway that their identifiers have in BiGG, VMH, KEGG or MetaCyc, so a group may be only a fragment of its pathway.
The model names genes by KEGG entries, such as sgl:SG1466. These are probably homologs, not this organism's own genes.

1. S-Adenosyl-L-Methionine:Malonyl-Coa O-Methyltransferase, EC 2.1.1.197
   S-Adenosyl-L-methionine + Malonyl-CoA <=> Malonyl-CoA methyl ester + S-Adenosyl-homocysteine  (cytosol)
   Genes: llg:44548918_02010

2. Pimelyl-[Acyl-Carrier Protein] Methyl Ester Hydrolase, EC 3.1.1.85
   O-[S-(6-methoxycarbonylhexanoyl)pantetheine-4'-phosphoryl]-L-serine(1-) residue + H2O <=> 7-Hydroxy-7-oxoheptanoyl-[acyl-carrier protein] + Methanol  (cytosol)
   Genes: llg:44548918_01422

3. Biotin:CoA ligase (AMP-forming), EC 6.2.1.11, 6.3.4.10, 6.3.4.11
   BIOT + ATP => Biotinyl-5-AMP + PPi  (cytosol)
   Genes: llg:44548918_01735

4. Biotinyl-5'-AMP:apo-[carboxylase] ligase (AMP-forming), EC 6.3.4.10, 6.3.4.11, 6.3.4.15
   Apo-[carboxylase] + Biotinyl-5-AMP <=> AMP + 2 H+ + Holo-[carboxylase]  (cytosol)
   Genes: llg:44548918_01735

5. 6-Carboxyhexanoyl-Coa:L-Alanine C-Carboxyhexanoyltransferase (Decarboxylating), EC 2.3.1.47
   Pimeloyl-CoA + L-Alanine + H+ <=> 8-Amino-7-oxononanoate + CoA + CO2  (cytosol)
   Genes: llg:44548918_01421

6. 7,8-diaminonanoate transaminase, EC 2.6.1.62
   8-Amino-7-oxononanoate + S-Adenosyl-L-methionine <=> S-Adenosyl-4-methylthio-2-oxobutanoate + 7-8-Diaminononanoate  (cytosol)
   Genes: llg:44548918_01419

7. 7,8-Diaminononanoate:carbon-dioxide cyclo-ligase, EC 6.3.3.3
   7-8-Diaminononanoate + ATP + CO2 => Dethiobiotin + ADP + Phosphate + 3 H+  (cytosol)
   Genes: sgl:SG1466 or llg:44548918_01423

Subsystem: Biotin metabolism